Lipid Metabolism in an organism or community that the file does not name
Subsystem of GCF_902374605.1 (pascalaldo/bigg_models_data), a genome-scale metabolic model of an organism or community that the file does not name. It holds 3 reactions and 3 genes.
The model file names no subsystems; reactions are grouped by the subsystem or pathway that their identifiers have in BiGG, VMH, KEGG or MetaCyc, so a group may be only a fragment of its pathway.

1. Glycerate kinase (GLYCK_1)
   ATP + (R)-Glycerate → 3-Phospho-D-glycerate + ADP + H+  (cytosol)
   Genes: CLOINNGCF_902374605_20680

2. Glycerol kinase (reversible) (GLYK1)
   ATP + Glycerol → ADP + Glycerol 3-phosphate + H+  (cytosol)
   Genes: CLOINNGCF_902374605_21240

3. NAD diphosphatase, peroxisomal (NADDPp_1)
   H2O + NAD+ ⇌ AMP + NMN + 2 H+  (cytosol)
   Genes: CLOINNGCF_902374605_18285